Pantothenate and CoA biosynthesis in an organism or community that the file does not name
Subsystem of Model Exported from COBRA Toolbox (emilpaulitz/PCM), a genome-scale metabolic model of an organism or community that the file does not name. It holds 13 reactions and 6 genes.

1. 3-aminopropanal:NAD+ oxidoreductase (R00904_EXP_1), EC 1.2.1.19, 1.2.1.3, 1.2.1.5
   H2O, water + 3-Aminopropanal + NAD+ + 0.844693 prot_Q9S795 → NADH + H+, proton + beta-Alanine  (chloroplast)
   Genes: At1g74920
   Note: Imported from aragem model, gpr from Uniprot

2. 3-ureidopropanoate amidohydrolase (R00905), EC 3.5.1.6
   H2O, water + H+, proton + 3-Ureidopropionate + 0.446876 prot_standard → beta-Alanine + CO2, carbon dioxide + Ammonia  (chloroplast)
   Note: Evidence and GPR from Uniprot or BRENDA

3. 5,6-Dihydrouracil:NADP+ oxidoreductase (reversible) (R00978_REV), EC 1.3.1.2
   NADPH + H+, proton + Uracil + 8.13316 prot_Q9LVI9 → NADP+ + 5,6-Dihydrouracil  (chloroplast)
   Genes: At3g17810

4. 5,6-Dihydrouracil:NADP+ oxidoreductase (R00978), EC 1.3.1.2
   NADP+ + 5,6-Dihydrouracil + 32.5326 prot_Q9LVI9 → NADPH + H+, proton + Uracil  (chloroplast)
   Genes: At3g17810

5. (R)-2,3-dihydroxy-3-methylbutanoate:NADP+ oxidoreductase (isomerizing) (reversible) (R04439_REV), EC 1.1.1.86
   NADPH + H+, proton + 2-Acetolactate + 10.5407 prot_G00786 → NADP+ + (R)-2,3-dihydroxy-3-methylbutanoate  (chloroplast)
   Genes: ATKyr_1_3G53590

6. (R)-2,3-dihydroxy-3-methylbutanoate:NADP+ oxidoreductase (isomerizing) (R04439), EC 1.1.1.86
   NADP+ + (R)-2,3-dihydroxy-3-methylbutanoate + 3.27932 prot_G00786 → NADPH + H+, proton + 2-Acetolactate  (chloroplast)
   Genes: ATKyr_1_3G53590

7. (R)-2,3-Dihydroxy-3-methylbutanoate hydro-lyase (R04441), EC 4.2.1.9
   (R)-2,3-dihydroxy-3-methylbutanoate + 0.599089 prot_G00946 → H2O, water + 3-Methyl-2-oxobutanoate  (chloroplast)
   Genes: ATKyr_1_3G33130

8. 3-aminopropanal:NAD+ oxidoreductase (R00904_EXP_2), EC 1.2.1.19, 1.2.1.3, 1.2.1.5
   H2O, water + 3-Aminopropanal + NAD+ + 0.933783 prot_Q8W033 → NADH + H+, proton + beta-Alanine  (chloroplast)
   Genes: At4g34240
   Note: Imported from aragem model, gpr from Uniprot

9. 5,6-dihydrouracil amidohydrolase (R02269), EC 3.5.2.2
   H2O, water + 5,6-Dihydrouracil + 0.446876 prot_standard → 3-Ureidopropionate  (chloroplast)
   Note: Evidence and GPR from Uniprot or BRENDA

10. 5,6-dihydrouracil amidohydrolase (reversible) (R02269_REV), EC 3.5.2.2
   3-Ureidopropionate + 0.446876 prot_standard → H2O, water + 5,6-Dihydrouracil  (chloroplast)
   Note: Evidence and GPR from Uniprot or BRENDA

11. (R)-2,3-Dihydroxy-3-methylbutanoate hydro-lyase (reversible) (R04441_REV), EC 4.2.1.9
   H2O, water + 3-Methyl-2-oxobutanoate + 0.599089 prot_G00946 → (R)-2,3-dihydroxy-3-methylbutanoate  (chloroplast)
   Genes: ATKyr_1_3G33130

12. L-Valine:2-oxoglutarate aminotransferase (reversible) (R01214_REV), EC 2.6.1.42
   Glutamate + 3-Methyl-2-oxobutanoate + 0.0598643 prot_G00761 → alpha-Ketoglutarate, 2-Oxoglutarate + L-Valine  (chloroplast)
   Genes: ATKyr_1_3G45010

13. L-Valine:2-oxoglutarate aminotransferase (R01214), EC 2.6.1.42
   alpha-Ketoglutarate, 2-Oxoglutarate + L-Valine + 0.0846861 prot_G00761 → Glutamate + 3-Methyl-2-oxobutanoate  (chloroplast)
   Genes: ATKyr_1_3G45010

Genes: At1g74920, At4g34240, At3g17810, ATKyr_1_3G45010, ATKyr_1_3G53590, ATKyr_1_3G33130